Porphyrin and chlorophyll metabolism in Methanococcus maripaludis (strain C7 / ATCC BAA-1331)
Subsystem of Path2Models BMID000000141190, a genome-scale metabolic model of Methanococcus maripaludis (strain C7 / ATCC BAA-1331). It holds 39 reactions and 53 genes.
The model assigns no subsystems; reactions are grouped by the KEGG pathway of their KEGG reaction, so a group may be only a fragment of its pathway. Arrows are two-way because the pipeline did not curate directions.

1. Uroporphyrinogen I carboxy-lyase, EC 4.1.1.37
   4 H(+) + uroporphyrinogen I ⇌ 4 CO(2) + coproporphyrinogen I  (intracellular)
   Genes: MmarC7_0076 or MetaCyc_GHHL_77_MONOMER or MetaCyc_GHHL_80_MONOMER
   KEGG R04972

2. Uroporphyrinogen-III carboxy-lyase, EC 4.1.1.37
   4 H(+) + uroporphyrinogen III(8-) ⇌ 4 CO(2) + coproporphyrinogen III(4-)  (intracellular)
   Genes: MmarC7_0076 or MetaCyc_GHHL_77_MONOMER or MetaCyc_GHHL_80_MONOMER
   KEGG R03197

3. R07774, EC 2.1.1.-
   CO(2) + S-adenosyl-L-homocysteine + cobalt-precorrin-7 ⇌ S-adenosyl-L-methionine + cobalt-dihydro-precorrin 6  (intracellular)
   Genes: MmarC7_0473
   KEGG R07774

4. S-adenosyl-L-methionine:uroporphyrin-III C-methyltransferase, EC 2.1.1.107
   H(+) + 2 S-adenosyl-L-homocysteine + dihydrosirohydrochlorin ⇌ 2 S-adenosyl-L-methionine + uroporphyrinogen III(8-)  (intracellular)
   Genes: MmarC7_0211
   KEGG R03194

5. S-adenosyl-L-methionine:cobalt-factor-II C20-methyltransferase, EC 2.1.1.151
   H(+) + S-adenosyl-L-homocysteine + cobalt-factor III ⇌ S-adenosyl-L-methionine + cobalt-sirohydrochlorin  (intracellular)
   Genes: MmarC7_1321
   KEGG R05808

6. R05809, EC 2.1.1.131
   S-adenosyl-L-homocysteine + cobalt-precorrin 4 ⇌ S-adenosyl-L-methionine + cobalt-precorrin 3  (intracellular)
   Genes: MmarC7_0200
   KEGG R05809

7. cobalt-precorrin-4 methyltransferase, EC 2.1.1.133
   H(+) + S-adenosyl-L-homocysteine + cobalt-precorrin 5 ⇌ S-adenosyl-L-methionine + cobalt-precorrin 4  (intracellular)
   Genes: MmarC7_0934
   KEGG R05810

8. S-adenosyl-L-methionine:precorrin-7 C15-methyltransferase (C-12-decarboxylating), EC 2.1.1.196
   H(+) + S-adenosyl-L-homocysteine + cobalt-precorrin-8X ⇌ S-adenosyl-L-methionine + cobalt-precorrin-7  (intracellular)
   Genes: MmarC7_0468
   KEGG R07775

9. S-adenosyl-L-methionine:precorrin-4 C20-methyltransferase, EC 2.1.1.130
   H(+) + precorrin-3A(7-) + S-adenosyl-L-homocysteine ⇌ S-adenosyl-L-methionine + dihydrosirohydrochlorin  (intracellular)
   Genes: MmarC7_1321
   KEGG R03948

10. S-adenosyl-L-methionine:precorrin-3B C17-methyltransferase, EC 2.1.1.131
   2 H(+) + precorrin-4(8-) + S-adenosyl-L-homocysteine ⇌ precorrin-3B(7-) + S-adenosyl-L-methionine  (intracellular)
   Genes: MmarC7_0200
   KEGG R05180

11. S-adenosyl-L-methionine:precorrin-4 C11 methyltransferase, EC 2.1.1.133
   H(+) + precorrin-5(8-) + S-adenosyl-L-homocysteine ⇌ precorrin-4(8-) + S-adenosyl-L-methionine  (intracellular)
   Genes: MmarC7_0934 or MetaCyc_GHHL_953_MONOMER
   KEGG R05181

12. S-adenosyl-L-methionine:cobalt-precorrin-5B (C1)-methyltransferase, EC 2.1.1.195
   2 H(+) + S-adenosyl-L-homocysteine + cobalt-precorrin-6A ⇌ S-adenosyl-L-methionine + Cobalt-precorrin 5B  (intracellular)
   Genes: MmarC7_0450
   KEGG R07773

13. cobalt-precorrin 5A acylhydrolase, EC 3.7.1.12
   H(+) + acetaldehyde + Cobalt-precorrin 5B ⇌ 2 H(+) + H2O + cobalt-precorrin 5  (intracellular)
   Genes: MmarC7_0838
   KEGG R07772

14. S-Adenosyl-L-methionine:1-precorrin-6Y C5,15-methyltransferase (C-12-decarboxylating), EC 2.1.1.132
   2 H(+) + CO(2) + precorrin-8X(7-) + 2 S-adenosyl-L-homocysteine ⇌ 2 S-adenosyl-L-methionine + precorrin-6B  (intracellular)
   Genes: MetaCyc_GHHL_470_MONOMER
   KEGG R05149

15. precorrin-6Y:NADP+ oxidoreductase, EC 1.3.1.54
   H(+) + H(+) + precorrin-6A + NADPH ⇌ NADP(+) + precorrin-6B  (intracellular)
   Genes: MmarC7_1621
   KEGG R05150

16. L-glutamate-semialdehyde: NADP+ oxidoreductase(L-glutamyl-tRNA(Glu)-forming), EC 1.2.1.70
   H(+) + NADPH + L-glutamyl-tRNA(Glu) ⇌ (S)-4-amino-5-oxopentanoic acid zwitterion + NADP(+) + tRNA(Glu)  (intracellular)
   Genes: MmarC7_1087 or MetaCyc_GHHL_1118_MONOMER
   KEGG R04109

17. (S)-4-Amino-5-oxopentanoate 4,5-aminomutase, EC 5.4.3.8
   5-aminolevulinate ⇌ (S)-4-amino-5-oxopentanoic acid zwitterion  (intracellular)
   Genes: MmarC7_1224 or MetaCyc_GHHL_1264_MONOMER
   KEGG R02272

18. R05812, EC 1.3.1.54
   H(+) + cobalt-precorrin-6A + NADPH ⇌ NADP(+) + cobalt-dihydro-precorrin 6  (intracellular)
   Genes: MmarC7_1621
   KEGG R05812

19. L-glutamate:tRNA(Glu) ligase (AMP-forming), EC 6.1.1.17, 6.1.1.24
   ATP + L-glutamate + tRNA(Glu) ⇌ diphosphate(3-) + AMP + L-glutamyl-tRNA(Glu)  (intracellular)
   Genes: MmarC7_0253 or MetaCyc_GHHL_254_MONOMER
   KEGG R05578

20. R05222, EC 2.7.7.62
   H(+) + GTP + adenosylcobinamide phosphate(1-) ⇌ diphosphate(3-) + adenosylcobinamide-GDP  (intracellular)
   Genes: MetaCyc_GHHL_163_MONOMER
   KEGG R05222

21. R05223, EC 2.7.8.26
   H(+) + GMP(3-) + adenosylcobalamin ⇌ adenosylcobinamide-GDP + alpha-ribazole  (intracellular)
   Genes: MmarC7_0185 or MetaCyc_GHHL_186_MONOMER
   KEGG R05223

22. R04594, EC 3.1.3.73
   alpha-ribazole + phosphate ⇌ alpha-ribazole 5'-phosphate(2-) + H2O  (intracellular)
   KEGG R04594

23. Nicotinate-nucleotide:dimethylbenzimidazole phospho-D-ribosyltransferase, EC 2.4.2.21
   H(+) + alpha-ribazole 5'-phosphate(2-) + nicotinate ⇌ 5,6-dimethylbenzimidazole + nicotinate beta-D-ribonucleotide  (intracellular)
   KEGG R04148

24. S-Adenosyl-L-methionine:uroporphyrin-III C-methyltransferase, EC 1.3.1.76, 2.1.1.107
   H(+) + NADH(2-) + sirohydrochlorin ⇌ NAD(+) + dihydrosirohydrochlorin  (intracellular)
   Genes: MmarC7_1088
   KEGG R03947

25. sirohydrochlorin cobalt-lyase, EC 4.99.1.3
   H(+) + cobalt-sirohydrochlorin ⇌ Co(2+) + sirohydrochlorin  (intracellular)
   Genes: MmarC7_1164 or MetaCyc_GHHL_1203_MONOMER
   KEGG R05807

26. hydrogenobyrinic-acid-a,c-diamide:cobalt cobalt-ligase (ADP-forming), EC 6.6.1.2
   H2O + ATP + Co(2+) + hydrogenobyrinate a,c-diamide ⇌ 3 H(+) + ADP + phosphate + cob(II)yrinic acid a,c diamide(4-)  (intracellular)
   Genes: MmarC7_1517 or MmarC7_1769 or MetaCyc_GHHL_1563_MONOMER or MetaCyc_GHHL_1816_MONOMER
   KEGG R05227

27. cobyrinate:L-glutamine amido-ligase (ADP-forming), EC 6.3.5.11
   2 H(+) + 2 ADP + 2 L-glutamate + 2 phosphate + cob(II)yrinic acid a,c diamide(4-) ⇌ cob(II)yrinate(6-) + 2 H2O + 2 ATP + 2 L-glutamine zwitterion  (intracellular)
   Genes: MmarC7_0722
   KEGG R05815

28. R05814, EC 5.4.1.2
   cob(II)yrinate(6-) ⇌ cobalt-precorrin-8X  (intracellular)
   Genes: MmarC7_1332
   KEGG R05814

29. R05224, EC 6.3.5.9
   2 H2O + 2 ATP + 2 L-glutamine zwitterion + hydrogenobyrinate ⇌ 2 H(+) + 2 ADP + 2 L-glutamate + 2 phosphate + hydrogenobyrinate a,c-diamide  (intracellular)
   Genes: MmarC7_0722 or MetaCyc_GHHL_220_MONOMER or MetaCyc_GHHL_225_MONOMER or MetaCyc_GHHL_508_MONOMER or MetaCyc_GHHL_731_MONOMER or MetaCyc_GHHL_1054_MONOMER or MetaCyc_GHHL_1490_MONOMER or MetaCyc_GHHL_1491_MONOMER or MetaCyc_GHHL_1508_MONOMER or MetaCyc_GHHL_1777_MONOMER or MetaCyc_GHHL_1827_MONOMER
   KEGG R05224

30. R05225, EC 6.3.5.10
   4 H(+) + 4 ADP + adenosylcobyrate + 4 L-glutamate + 4 phosphate ⇌ adenosylcob(III)yrinate a,c-diamide + 4 H2O + 4 ATP + 4 L-glutamine zwitterion  (intracellular)
   Genes: MmarC7_0462 or MetaCyc_GHHL_464_MONOMER
   KEGG R05225

31. S-Adenosyl-L-methionine:uroporphyrin-III C-methyltransferase, EC 4.99.1.4
   H(+) + 2 H(+) + siroheme ⇌ Fe(2+) + sirohydrochlorin  (intracellular)
   Genes: MmarC7_1088 or MetaCyc_GHHL_1119_MONOMER
   KEGG R02864

32. Fe(II):oxygen oxidoreductase, EC 1.16.3.1
   4 H(+) + 4 Fe(2+) + dioxygen ⇌ 4 Fe(3+) + 2 H2O  (intracellular)
   Genes: MmarC7_0407
   KEGG R00078

33. Hydroxymethylbilane hydro-lyase(cyclizing), EC 4.2.1.75
   H2O + uroporphyrinogen III(8-) ⇌ preuroporphyrinogen(8-)  (intracellular)
   Genes: MmarC7_1392
   KEGG R03165

34. porphobilinogen:(4-[2-carboxyethyl]-3-[carboxymethyl]pyrrol-2-yl)methyltransferase (hydrolysing), EC 2.5.1.61, 4.2.1.24, 4.3.1.8
   H2O + 4 porphobilinogen(1-) ⇌ 4 NH4(+) + preuroporphyrinogen(8-)  (intracellular)
   Genes: MmarC7_0120
   KEGG R00084

35. 5-aminolevulinate hydro-lyase (adding 5-aminolevulinate and cyclizing; porphobilinogen-forming), EC 4.2.1.24
   H(+) + 2 H2O + porphobilinogen(1-) ⇌ 2 5-aminolevulinate  (intracellular)
   Genes: MmarC7_0504 or MetaCyc_GHHL_506_MONOMER
   KEGG R00036

36. Precorrin 8X 11,12-methylmutase, EC 5.4.1.2
   H(+) + precorrin-8X(7-) ⇌ hydrogenobyrinate  (intracellular)
   Genes: MmarC7_1332 or MetaCyc_GHHL_1372_MONOMER
   KEGG R05177

37. adenosylcobyric acid:(R)-1-aminopropan-2-ol ligase (ADP-forming), EC 6.3.1.10
   H(+) + adenosylcobinamide + ADP + phosphate ⇌ (2R)-2-hydroxypropylammonium + ATP + adenosylcobyrate  (intracellular)
   Genes: MmarC7_0198
   KEGG R07302

38. adenosylcobyric acid:(R)-1-aminopropan-2-yl phosphate ligase, EC 6.3.1.10
   H(+) + ADP + adenosylcobinamide phosphate(1-) + phosphate ⇌ (R)-1-ammoniopropan-2-yl phosphate(1-) + ATP + adenosylcobyrate  (intracellular)
   Genes: MmarC7_0198 or MetaCyc_GHHL_199_MONOMER
   KEGG R06529

39. adenosylcobinamide amidohydrolase, EC 3.5.1.90
   H2O + adenosylcobinamide ⇌ (2R)-2-hydroxypropylammonium + adenosylcobyrate  (intracellular)
   Genes: MmarC7_0198
   KEGG R05226

Genes: MmarC7_0407, MmarC7_0076, MetaCyc_GHHL_77_MONOMER, MetaCyc_GHHL_80_MONOMER, MmarC7_1392, MmarC7_0211, MmarC7_0120, MmarC7_0504, MetaCyc_GHHL_506_MONOMER, MmarC7_1224, MetaCyc_GHHL_1264_MONOMER, MmarC7_1087, MetaCyc_GHHL_1118_MONOMER, MmarC7_0253, MetaCyc_GHHL_254_MONOMER, MmarC7_1088, MetaCyc_GHHL_1119_MONOMER, MmarC7_1164, MetaCyc_GHHL_1203_MONOMER, MmarC7_1321, MmarC7_0200, MmarC7_0934, MmarC7_1621, MmarC7_0473, MmarC7_0468, MetaCyc_GHHL_953_MONOMER, MmarC7_1332, MetaCyc_GHHL_1372_MONOMER, MmarC7_0722, MetaCyc_GHHL_220_MONOMER, MetaCyc_GHHL_225_MONOMER, MetaCyc_GHHL_508_MONOMER, MetaCyc_GHHL_731_MONOMER, MetaCyc_GHHL_1054_MONOMER, MetaCyc_GHHL_1490_MONOMER, MetaCyc_GHHL_1491_MONOMER, MetaCyc_GHHL_1508_MONOMER, MetaCyc_GHHL_1777_MONOMER, MetaCyc_GHHL_1827_MONOMER, MmarC7_1517, MmarC7_1769, MetaCyc_GHHL_1563_MONOMER, MetaCyc_GHHL_1816_MONOMER, MmarC7_0462, MetaCyc_GHHL_464_MONOMER, MmarC7_0185, MetaCyc_GHHL_186_MONOMER, MmarC7_0198, MetaCyc_GHHL_199_MONOMER, MmarC7_0838, MmarC7_0450, MetaCyc_GHHL_470_MONOMER, MetaCyc_GHHL_163_MONOMER